Phenylalanine metabolism in Thermodesulfobacterium sp. (strain OPB45)
Subsystem of Path2Models BMID000000141016, a genome-scale metabolic model of Thermodesulfobacterium sp. (strain OPB45). It holds 6 reactions and 6 genes.
The model assigns no subsystems; reactions are grouped by the KEGG pathway of their KEGG reaction, so a group may be only a fragment of its pathway. Arrows are two-way because the pipeline did not curate directions.

- diphosphate(3-) + AMP + phenylacetyl-CoA(4-) <-> CoA + ATP + phenylacetate in the intracellular. Phenylacetate:CoA ligase (EC 6.2.1.-, 6.2.1.30), encoded by TOPB45_0645 or TOPB45_0647. KEGG R02539.
- H2O + phenylacetyl-CoA(4-) <-> H(+) + CoA + phenylacetate in the intracellular. R09840 (EC 3.1.2.-), encoded by TOPB45_0443. KEGG R09840.
- 2-oxoglutarate + L-phenylalanine <-> keto-phenylpyruvate + L-glutamate in the intracellular. L-Phenylalanine:2-oxoglutarate aminotransferase (EC 2.6.1.1, 2.6.1.24, 2.6.1.42, 2.6.1.5, 2.6.1.57, 2.6.1.58, 2.6.1.60, 2.6.1.7, 2.6.1.9), encoded by TOPB45_1156 or TOPB45_0681 or TOPB45_1216. KEGG R00694.
- H2O + NAD(+) + L-phenylalanine <-> H(+) + NADH(2-) + NH4(+) + keto-phenylpyruvate in the intracellular. L-phenylalanine:NAD+ oxidoreductase (deaminating) (EC 1.4.1.20, 1.4.1.9), encoded by TOPB45_0681 or TOPB45_1156 or TOPB45_1216. KEGG R00688.
- H2O + dioxygen + L-phenylalanine <-> NH4(+) + keto-phenylpyruvate + hydrogen peroxide in the intracellular. L-Phenylalanine:oxygen oxidoreductase (deaminating) (EC 1.4.3.2), encoded by TOPB45_0681 or TOPB45_1156 or TOPB45_1216. KEGG R00689.
- pyruvate + L-phenylalanine <-> keto-phenylpyruvate + L-alanine zwitterion in the intracellular. L-phenylalanine:pyruvate aminotransferase (EC 2.6.1.58), encoded by TOPB45_0681 or TOPB45_1156 or TOPB45_1216. KEGG R00692.

Genes: TOPB45_0645, TOPB45_0647, TOPB45_1156, TOPB45_0681, TOPB45_1216, TOPB45_0443